One subsystem of CAG-269_sp904419495 (ParkinsonLab/Chicken_microbiome), a genome-scale metabolic model of an organism or community that the file does not name: 3 reactions and 3 genes.

1. 1-Deoxy-D-xylulose-5-phosphate pyruvate-lyase (carboxylating), EC 2.2.1.7, 4.1.3.37
   H+ + Pyruvate + Glyceraldehyde3-phosphate → CO2 + 1-deoxy-D-xylulose5-phosphate  (cytosol)
   Genes: k141_458_3121_1400
   KEGG R05636; MetaNetX MNXR97831

2. RXN-9787, EC 2.8.1.7
   L-Cysteine + a [ThiI sulfur-carrier protein]-L-cysteine → L-Alanine + a ThiI persulfide  (cytosol)
   Genes: k141_647_6760_5675 or k141_680_12225_11299

3. RXN-9788, EC 2.8.1.7
   2 Reducedferredoxin + a ThiI persulfide + Adenylated-ThiS-Proteins → AMP + 2 Oxidizedferredoxin + a [ThiI sulfur-carrier protein]-L-cysteine + C-terminal Gly-NH-CH(2)-C(O)SH residue  (cytosol)
   Genes: k141_647_6760_5675 or k141_680_12225_11299

Subsystem: thiazole component of thiamine diphosphate biosynthesis I